B_wexlerae (DriesClose/Validation-PaRMMoSaHN): indole-3-acetate biosynthesis II
Organism: an organism or community that the file does not name
9 reactions and 2 genes.

1. Acetamide amidohydrolase, EC 3.5.1.4
   H2O + Acetamide -> NH3 + Acetate  (cytosol)
   Genes: KMAKEL_01105

2. L-Tryptophan:2-oxoglutarate aminotransferase, EC 2.6.1.1, 2.6.1.57, 2.6.1.27
   2-Oxoglutarate + L-Tryptophan <-> L-Glutamate + Indolepyruvate  (cytosol)
   Genes: KMAKEL_08250

3. 5-Hydroxy-L-tryptophan:2-oxoglutarate aminotransferase, EC 2.6.1.1, 2.6.1.57, 2.6.1.27
   2-Oxoglutarate + 5-Hydroxy-L-tryptophan <-> L-Glutamate + 5-Hydroxyindolepyruvate  (cytosol)
   Genes: KMAKEL_08250

4. 2-phenylacetamide amidohydrolase, EC 3.5.1.4
   H2O + H+ + 2-Phenylacetamide -> NH3 + PACT  (cytosol)
   Genes: KMAKEL_01105

5. Indole-3-acetamide amidohydrolase, EC 3.5.1.4
   H2O + Indole-3-acetamide -> NH3 + Indoleacetate  (cytosol)
   Genes: KMAKEL_01105

6. 4-Guanidinobutanamide amidohydrolase, EC 3.5.1.4
   H2O + 4-Guanidinobutanamide -> NH3 + 4-Guanidinobutanoate  (cytosol)
   Genes: KMAKEL_01105

7. AMID5, EC 3.5.1.4
   H2O + Acrylamide -> NH3 + Acrylate  (cytosol)
   Genes: KMAKEL_01105

8. Acylamide aminohydrolase, EC 3.5.1.4
   H2O + Benzamide -> NH3 + Benzoate  (cytosol)
   Genes: KMAKEL_01105

9. Monocarboxylic acid amide amidohydrolase, EC 3.5.1.4
   H2O + Monocarboxylic acid amide -> NH3 + Carboxylic acid  (cytosol)
   Genes: KMAKEL_01105